Pathway: Two-component system - Halomonas sp. BDJS001
KEGG pathway habd02020
Organism: Halomonas sp. BDJS001 (Prokaryotes > Bacteria > other Gammaproteobacteria > Halomonas)
Derived from the reference map by orthology, which does not show that the pathway is active here.
Class: Environmental Information Processing > Signal transduction

[Interactions and regulation (reference wiring, genes placed by orthology)]
- Orthophosphate is linked to phoR (relation type not given).
- phoR activates phoB by phosphorylation.
- Nitrate/Nitrite is linked to OM794_10400 [narX] (relation type not given).
- OM794_10400 [narX] activates narL by phosphorylation.
- narL represses expression of frdA and OM794_19390 [frdB].
- narL induces expression of OM794_10525 [narG], narH, narJ and narI.
- OM794_17465 [rstB] activates OM794_17470 [rstA] by phosphorylation.
- OM794_16550 [baeS] activates OM794_16555 [baeR] by phosphorylation.
- L-Noradrenaline/L-Adrenaline activates OM794_21680 [qseC]/OM794_22990 [qseC].
- OM794_21680 [qseC]/OM794_22990 [qseC] activates OM794_21685 [qseB]/OM794_22985 [qseB] by phosphorylation.
- OM794_21685 [qseB]/OM794_22985 [qseB] induces expression of OM794_18195 [fliC]/OM794_18200 [fliC]/OM794_21335 [fliC], OM794_00500 [fliA], motA/OM794_00505 [motA], flhD and flhC.
- L-Noradrenaline/L-Adrenaline is linked to OM794_21680 [qseC]/OM794_22990 [qseC] (relation type not given).

[Genes]
- phoR (OM794_22700): (GenBank) phosphate regulon sensor histidine kinase PhoR [K07636; EC 2.7.13.3]
- phoB (OM794_22705): (GenBank) phosphate regulon transcriptional regulator PhoB [K07657]
- OM794_22650: phosphate ABC transporter substrate-binding protein [K02040]
- OM794_17465: ATP-binding protein [K07639; EC 2.7.13.3]
- OM794_17470: response regulator [K07661]
- OM794_08805: DegQ family serine endoprotease [K04771; EC 3.4.21.107]
- OM794_16550: ATP-binding protein [K07642; EC 2.7.13.3]
- OM794_16555: response regulator [K07664]
- OM794_21680: ATP-binding protein [K07645; EC 2.7.13.3]
- OM794_22990: ATP-binding protein [K07645; EC 2.7.13.3]
- OM794_21685: response regulator transcription factor [K07666]
- OM794_22985: response regulator transcription factor [K07666]
- flhD (OM794_00405): (GenBank) flagellar transcriptional regulator FlhD [K02403]
- flhC (OM794_00410): (GenBank) flagellar transcriptional regulator FlhC [K02402]
- OM794_18195: flagellin [K02406]
- OM794_18200: flagellin [K02406]
- OM794_21335: flagellin [K02406]
- OM794_00500: RNA polymerase sigma factor FliA [K02405]
- motA (OM794_00415): (GenBank) flagellar motor stator protein MotA [K02556]
- OM794_00505: MotA/TolQ/ExbB proton channel family protein [K02556]
- OM794_13155: response regulator transcription factor [K07667]
- OM794_04785: tripartite tricarboxylate transporter permease [K07793]
- OM794_04810: tripartite tricarboxylate transporter permease [K07793]
- OM794_04835: tripartite tricarboxylate transporter permease [K07793]
- OM794_04995: tripartite tricarboxylate transporter permease [K07793]
- OM794_12660: tripartite tricarboxylate transporter permease [K07793]
- OM794_16575: tripartite tricarboxylate transporter permease [K07793]
- OM794_16615: tripartite tricarboxylate transporter permease [K07793]
- OM794_18405: tripartite tricarboxylate transporter permease [K07793]
- OM794_19865: tripartite tricarboxylate transporter permease [K07793]
- OM794_19900: tripartite tricarboxylate transporter permease [K07793]
- OM794_20160: tripartite tricarboxylate transporter permease [K07793]
- OM794_20960: tripartite tricarboxylate transporter permease [K07793]
- OM794_21245: tripartite tricarboxylate transporter permease [K07793]
- OM794_21765: tripartite tricarboxylate transporter permease [K07793]
- OM794_22545: tripartite tricarboxylate transporter permease [K07793]
- OM794_22595: tripartite tricarboxylate transporter permease [K07793]
- OM794_04780: tripartite tricarboxylate transporter TctB family protein [K07794]
- OM794_04805: tripartite tricarboxylate transporter [K07794]
- OM794_05000: tripartite tricarboxylate transporter TctB family protein [K07794]
- OM794_16580: tripartite tricarboxylate transporter TctB family protein [K07794]
- OM794_18410: tripartite tricarboxylate transporter TctB family protein [K07794]
- OM794_21250: tripartite tricarboxylate transporter TctB family protein [K07794]
- OM794_21760: tripartite tricarboxylate transporter TctB family protein [K07794]
- OM794_22520: tripartite tricarboxylate transporter TctB family protein [K07794]
- OM794_22550: tripartite tricarboxylate transporter TctB family protein [K07794]
- OM794_04775: tripartite tricarboxylate transporter substrate binding protein [K07795]
- OM794_04800: ABC transporter substrate-binding protein [K07795]
- OM794_04825: tripartite tricarboxylate transporter substrate binding protein [K07795]
- OM794_05005: tripartite tricarboxylate transporter substrate binding protein [K07795]
- OM794_16625: tripartite tricarboxylate transporter substrate binding protein [K07795]
- OM794_16635: tripartite tricarboxylate transporter substrate binding protein [K07795]
- OM794_18415: tripartite tricarboxylate transporter substrate binding protein [K07795]
- OM794_18425: tripartite tricarboxylate transporter substrate binding protein [K07795]
- OM794_21255: tripartite tricarboxylate transporter substrate binding protein [K07795]
- OM794_21755: tripartite tricarboxylate transporter substrate binding protein [K07795]
- OM794_22515: tripartite tricarboxylate transporter substrate binding protein [K07795]
- OM794_22585: tripartite tricarboxylate transporter substrate binding protein [K07795]
- dnaA (OM794_00005): (GenBank) chromosomal replication initiator protein DnaA [K02313]
- OM794_09445: metal ABC transporter ATP-binding protein [K11603; EC 7.2.2.5]
- OM794_19620: M15 family metallopeptidase [K08641; EC 3.4.13.22]
- OM794_21260: response regulator [K11638]
- OM794_17890: NAD-dependent malic enzyme [K00027; EC 1.1.1.38]
- OM794_10400: type IV pili methyl-accepting chemotaxis transducer N-terminal domain-containing protein [K07673; EC 2.7.13.3]
- narL (OM794_10395): (GenBank) two-component system response regulator NarL [K07684]
- OM794_10525: nitrate reductase subunit alpha [K00370; EC 1.7.5.1, 1.7.99.-]
- narH (OM794_10530): (GenBank) nitrate reductase subunit beta [K00371; EC 1.7.5.1, 1.7.99.-]
- narI (OM794_10540): (GenBank) respiratory nitrate reductase subunit gamma [K00374; EC 1.7.5.1, 1.7.99.-]
- narJ (OM794_10535): (GenBank) nitrate reductase molybdenum cofactor assembly chaperone [K00373]
- frdA (OM794_19395): (GenBank) fumarate reductase (quinol) flavoprotein subunit [K00244; EC 1.3.5.1]
- OM794_19390: succinate dehydrogenase/fumarate reductase iron-sulfur subunit [K00245; EC 1.3.5.1]
- OM794_19385: fumarate reductase subunit
